Purine and Pyrimidine Biosynthesis in Escherichia coli (genome 562.64249)
Subsystem of BiGGr 562_64249, a genome-scale metabolic model of Escherichia coli (genome 562.64249). It holds 26 reactions and 21 genes.
The model file names no subsystems; reactions are grouped by the subsystem or pathway that their identifiers have in BiGG, VMH, KEGG or MetaCyc, so a group may be only a fragment of its pathway.

- (S)-dihydroorotate + H2O <=> N-carbamoyl-L-aspartate(2-) + hydron in the cytosol. dihydroorotase (EC 3.5.2.3), encoded by PAGKAEPF_00570. Rhea 24296.
- hydron + orotidine 5'-phosphate(3-) => CO2 + uridine 5'-monophosphate(2-) in the cytosol. orotidine-5'-phosphate decarboxylase (EC 4.1.1.23), encoded by PAGKAEPF_00771. Rhea 11596.
- guanosine 5'-monophosphate(2-) + 2 hydron + NADPH(4-) => IMP(2-) + NADP(3-) + ammonium in the cytosol. GMP reductase (EC 1.7.1.7), encoded by PAGKAEPF_04061. Rhea 17185.
- H2O + IMP(2-) <=> 5-formamido-1-(5-phospho-D-ribosyl)imidazole-4-carboxamide(2-) in the cytosol. IMP cyclohydrolase (EC 2.1.2.3, 3.5.4.10), encoded by PAGKAEPF_03582. Rhea 18445.
- (6R)-10-formyltetrahydrofolate(2-) + 5-amino-1-(5-phospho-D-ribosyl)imidazole-4-carboxamide(2-) <=> 5-formamido-1-(5-phospho-D-ribosyl)imidazole-4-carboxamide(2-) + (6S)-5,6,7,8-tetrahydrofolate(2-) in the cytosol. phosphoribosylaminoimidazolecarboxamide formyltransferase (EC 2.1.2.3), encoded by PAGKAEPF_03582. Rhea 22192.
- (6R)-10-formyltetrahydrofolate(2-) + N(1)-(5-phospho-beta-D-ribosyl)glycinamide(1-) <=> N(2)-formyl-N(1)-(5-phospho-beta-D-ribosyl)glycinamide(2-) + hydron + (6S)-5,6,7,8-tetrahydrofolate(2-) in the cytosol. phosphoribosylglycinamide formyltransferase (EC 2.1.2.2), encoded by PAGKAEPF_02032. Rhea 15053.
- ATP(4-) + N(2)-formyl-N(1)-(5-phospho-beta-D-ribosyl)glycinamide(2-) + L-glutamine + H2O => ADP(3-) + 2-formamido-N(1)-(5-O-phosphonato-beta-D-ribosyl)acetamidine + L-glutamate(1-) + hydron + phosphate in the cytosol. phosphoribosylformylglycinamidine synthase (EC 6.3.5.3), encoded by PAGKAEPF_02090. Rhea 17129.
- ATP(4-) + glycine + 5-phospho-beta-D-ribosylaminium(1-) <=> ADP(3-) + N(1)-(5-phospho-beta-D-ribosyl)glycinamide(1-) + hydron + phosphate in the cytosol. phosphoribosylglycinamide synthase (EC 6.3.4.13), encoded by PAGKAEPF_03581. Rhea 17453.
- ATP(4-) + formate + N(1)-(5-phospho-beta-D-ribosyl)glycinamide(1-) => ADP(3-) + N(2)-formyl-N(1)-(5-phospho-beta-D-ribosyl)glycinamide(2-) + hydron + phosphate in the cytosol. GAR transformylase-T (EC 2.1.2, 2.1.2.-), encoded by PAGKAEPF_01327. Rhea 24829.
- H2O + IMP(2-) + NAD(1-) => hydron + NADH(2-) + 5'-xanthylate(2-) in the cytosol. IMP dehydrogenase (EC 1.1.1.205), encoded by PAGKAEPF_02041. Rhea 11708.
- ATP(4-) + L-glutamine + H2O + 5'-xanthylate(2-) => adenosine 5'-monophosphate(2-) + L-glutamate(1-) + guanosine 5'-monophosphate(2-) + 2 hydron + diphosphate(3-) in the cytosol. GMP synthase (EC 6.3.5.2), encoded by PAGKAEPF_02040. Rhea 11680.
- N(6)-(1,2-dicarboxylatoethyl)-AMP(4-) <=> adenosine 5'-monophosphate(2-) + fumarate(2-) in the cytosol. adenylsuccinate lyase (EC 4.3.2.2), encoded by PAGKAEPF_00638. Rhea 16853.
- SAICAR(4-) <=> 5-amino-1-(5-phospho-D-ribosyl)imidazole-4-carboxamide(2-) + fumarate(2-) in the cytosol. adenylosuccinate lyase (EC 4.3.2.2), encoded by PAGKAEPF_00638. Rhea 23920.
- (S)-dihydroorotate + fumarate(2-) => orotate + succinate(2-) in the cytosol. Fumarate dependent DHORD (EC 1.3.98.1), no gene assigned. Rhea 30059.
- orotidine 5'-phosphate(3-) + diphosphate(3-) <=> orotate + 5-O-phosphonato-alpha-D-ribofuranosyl diphosphate(5-) in the cytosol. orotate phosphoribosyltransferase (EC 2.4.2.10), encoded by PAGKAEPF_03192. Rhea 10380.
- L-glutamine + H2O + 5-O-phosphonato-alpha-D-ribofuranosyl diphosphate(5-) => L-glutamate(1-) + diphosphate(3-) + 5-phospho-beta-D-ribosylaminium(1-) in the cytosol. glutamine phosphoribosyldiphosphate amidotransferase (EC 2.4.2.14), encoded by PAGKAEPF_01810. Rhea 14905.
- ATP(4-) + ammonium + 5'-xanthylate(2-) => adenosine 5'-monophosphate(2-) + guanosine 5'-monophosphate(2-) + 2 hydron + diphosphate(3-) in the cytosol. GMP synthase (EC 6.3.5.2), encoded by PAGKAEPF_02040. Rhea 18301.
- L-aspartate(1-) + GTP(4-) + IMP(2-) => N(6)-(1,2-dicarboxylatoethyl)-AMP(4-) + GDP(3-) + 2 hydron + phosphate in the cytosol. adenylosuccinate synthase (EC 6.3.4.4), encoded by PAGKAEPF_03763. Rhea 15753.
- (S)-dihydroorotate + menaquinone-8 => menaquinol-8 + orotate in the cytosol. dihydroorotic acid (menaquinone-8), encoded by PAGKAEPF_00456. Rhea 29199.
- 5-amino-1-(5-phosphonato-D-ribosyl)imidazole-4-carboxylate <=> 5-carboxylatoamino-1-(5-O-phosphonato-D-ribosyl)imidazole(3-) in the cytosol. phosphoribosylaminoimidazole carboxylase (mutase rxn) (EC 5.4.99.18), encoded by PAGKAEPF_04479. Rhea 13193.
- (S)-dihydroorotate + ubiquinone-8 => orotate + ubiquinol-8 in the cytosol. dihydoorotic acid dehydrogenase (quinone8), encoded by PAGKAEPF_00456. Rhea 28687.
- ATP(4-) + L-glutamine + H2O + UTP(4-) => ADP(3-) + CTP(4-) + L-glutamate(1-) + 2 hydron + phosphate in the cytosol. CTP synthase (glutamine) (EC 6.3.4.2), encoded by PAGKAEPF_02279. Rhea 26426.
- 5-amino-1-(5-phosphonato-D-ribosyl)imidazole-4-carboxylate + L-aspartate(1-) + ATP(4-) => SAICAR(4-) + ADP(3-) + hydron + phosphate in the cytosol. phosphoribosylaminoimidazolesuccinocarboxamide synthase (EC 6.3.2.6), encoded by PAGKAEPF_02007. Rhea 22628.
- D-ribofuranose 5-phosphate(2-) + uracil <=> H2O + pseudouridine 5'-phosphate(2-) in the cytosol. yUMP synthetase, encoded by PAGKAEPF_01658. Rhea 18337.
- ATP(4-) + pseudouridine => ADP(3-) + hydron + pseudouridine 5'-phosphate(2-) in the cytosol. pseudouridine kinase, encoded by PAGKAEPF_01659. Rhea 22448.
- N(epsilon)-(5'-guanylyl)-N(alpha)-acetyl-L-lysine methyl ester(1-) + H2O => guanosine 5'-monophosphate(2-) + N(alpha)-acetyl-L-lysine methyl ester(1+) in the cytosol. Purine Nucleoside Phorphoramidase, encoded by PAGKAEPF_00610. Rhea 33395.

Genes: PAGKAEPF_00570, PAGKAEPF_00771, PAGKAEPF_00456, PAGKAEPF_03192, PAGKAEPF_03582, PAGKAEPF_02041, PAGKAEPF_04479, PAGKAEPF_00638, PAGKAEPF_02279, PAGKAEPF_03763, PAGKAEPF_02040, PAGKAEPF_01327, PAGKAEPF_01810, PAGKAEPF_04061, PAGKAEPF_02032, PAGKAEPF_03581, PAGKAEPF_02090, PAGKAEPF_02007, PAGKAEPF_01658, PAGKAEPF_01659, PAGKAEPF_00610